One subsystem of Path2Models BMID000000142416, a genome-scale metabolic model of Listeria monocytogenes FSL R2-561: 7 reactions and 7 genes.
The model assigns no subsystems; reactions are grouped by the KEGG pathway of their KEGG reaction, so a group may be only a fragment of its pathway. Arrows are two-way because the pipeline did not curate directions.

1. ATP:D-glucose 6-phosphotransferase, EC 2.7.1.1, 2.7.1.2
   H(+) + beta-D-glucose 6-phosphate(2-) + ADP ⇌ ATP + D-glucopyranose  (intracellular)
   Genes: LMKG_00880

2. 1D-myo-Inositol 3-phosphate phosphohydrolase, EC 3.1.3.25
   H2O + 1D-myo-inositol 3-phosphate(2-) ⇌ myo-inositol + phosphate  (intracellular)
   Genes: LMKG_01855

3. dTDP-6-deoxy-L-talose:NADP+ 4-oxidoreductase, EC 1.1.1.133, 1.1.1.134
   H(+) + dTDP-4-dehydro-6-deoxy-L-mannose(2-) + NADPH ⇌ NADP(+) + dTDP-6-deoxy-beta-L-mannose  (intracellular)
   Genes: LMKG_01836

4. dTDP-4-dehydro-6-deoxy-D-glucose 3,5-epimerase, EC 5.1.3.13
   dTDP-4-dehydro-6-deoxy-L-mannose(2-) ⇌ dTDP-4-dehydro-6-deoxy-alpha-D-glucose  (intracellular)
   Genes: LMKG_01838

5. dTDPglucose 4,6-hydro-lyase, EC 4.2.1.46
   H2O + dTDP-4-dehydro-6-deoxy-alpha-D-glucose ⇌ dTDP-alpha-D-glucose  (intracellular)
   Genes: LMKG_01837

6. dTTP:alpha-D-glucose-1-phosphate thymidylyltransferase, EC 2.7.7.24, 2.7.7.33
   H(+) + diphosphate(3-) + dTDP-alpha-D-glucose ⇌ H(+) + dTTP(3-) + alpha-D-glucose 1-phosphate(2-)  (intracellular)
   Genes: LMKG_01839

7. alpha-D-Glucose 1-phosphate 1,6-phosphomutase, EC 5.4.2.2, 5.4.2.5
   beta-D-glucose 6-phosphate(2-) ⇌ alpha-D-glucose 1-phosphate(2-)  (intracellular)
   Genes: LMKG_02563

Subsystem: Streptomycin biosynthesis